Pathway: Metabolic pathways - Acinetobacter calcoaceticus (part 1 of 8)
KEGG pathway acal01100
Organism: Acinetobacter calcoaceticus (Prokaryotes > Bacteria > other Gammaproteobacteria > Acinetobacter)
The steps and any description are KEGG's general ones. This genome's genes are matched to them by orthology.
Class: Pathway map

Fatty acid biosynthesis, elongation (module M00083, complete in this genome):
(1) Acetyl-[acyl-carrier protein] + Malonyl-[acyl-carrier protein] <=> Acetoacetyl-[acp]. Acetyl-[acyl-carrier protein] + Malonyl-[acyl-carrier protein] <=> Acetoacetyl-[acp] + CO2 + Acyl-carrier protein (R04355, EC 2.3.1.179, 2.3.1.41). Catalysed by 3-oxoacyl-[acyl-carrier-protein] synthase I: BUM88_02570, BUM88_04065; 3-oxoacyl-[acyl-carrier-protein] synthase II: BUM88_02585.
(2) Acetoacetyl-[acp] <=> (3R)-3-Hydroxybutanoyl-[acyl-carrier protein]. (3R)-3-Hydroxybutanoyl-[acyl-carrier protein] + NADP+ <=> Acetoacetyl-[acp] + NADPH + H+ (R04533, EC 1.1.1.100). Catalysed by 3-oxoacyl-[acyl-carrier protein] reductase: BUM88_02580, BUM88_03890, BUM88_07000, BUM88_09885, BUM88_10680, BUM88_11685.
(3) (3R)-3-Hydroxybutanoyl-[acyl-carrier protein] <=> But-2-enoyl-[acyl-carrier protein]. (3R)-3-Hydroxybutanoyl-[acyl-carrier protein] <=> But-2-enoyl-[acyl-carrier protein] + H2O (R04428, EC 4.2.1.59). Catalysed by 3-hydroxyacyl-[acyl-carrier-protein] dehydratase: BUM88_11260.
(4) But-2-enoyl-[acyl-carrier protein] <=> Butyryl-[acp]. Butyryl-[acp] + NAD+ <=> But-2-enoyl-[acyl-carrier protein] + NADH + H+ (R04429, EC 1.3.1.9). Catalysed by enoyl-[acyl-carrier protein] reductase I: BUM88_02630. Alternatively: Butyryl-[acp] + NADP+ <=> But-2-enoyl-[acyl-carrier protein] + NADPH + H+ (R04430, EC 1.3.1.10). Catalysed by enoyl-[acyl-carrier protein] reductase I: BUM88_02630.
(5) Butyryl-[acp] + Malonyl-[acyl-carrier protein] <=> 3-Oxohexanoyl-[acp]. Butyryl-[acp] + Malonyl-[acyl-carrier protein] <=> 3-Oxohexanoyl-[acp] + CO2 + Acyl-carrier protein (R04952, EC 2.3.1.179, 2.3.1.41). Catalysed by 3-oxoacyl-[acyl-carrier-protein] synthase I: BUM88_02570, BUM88_04065; 3-oxoacyl-[acyl-carrier-protein] synthase II: BUM88_02585.
(6) 3-Oxohexanoyl-[acp] <=> (3R)-3-Hydroxyhexanoyl-[acyl-carrier protein]. (3R)-3-Hydroxyhexanoyl-[acyl-carrier protein] + NADP+ <=> 3-Oxohexanoyl-[acp] + NADPH + H+ (R04953, EC 1.1.1.100). Catalysed by 3-oxoacyl-[acyl-carrier protein] reductase: BUM88_02580, BUM88_03890, BUM88_07000, BUM88_09885, BUM88_10680, BUM88_11685.
(7) (3R)-3-Hydroxyhexanoyl-[acyl-carrier protein] <=> trans-Hex-2-enoyl-[acp]. (3R)-3-Hydroxyhexanoyl-[acyl-carrier protein] <=> trans-Hex-2-enoyl-[acp] + H2O (R04954, EC 4.2.1.59). Catalysed by 3-hydroxyacyl-[acyl-carrier-protein] dehydratase: BUM88_11260.
(8) trans-Hex-2-enoyl-[acp] <=> Hexanoyl-[acp]. Hexanoyl-[acp] + NAD+ <=> trans-Hex-2-enoyl-[acp] + NADH + H+ (R04955, EC 1.3.1.9). Catalysed by enoyl-[acyl-carrier protein] reductase I: BUM88_02630. Alternatively: Hexanoyl-[acp] + NADP+ <=> trans-Hex-2-enoyl-[acp] + NADPH + H+ (R04956, EC 1.3.1.10). Catalysed by enoyl-[acyl-carrier protein] reductase I: BUM88_02630.
(9) Hexanoyl-[acp] + Malonyl-[acyl-carrier protein] <=> 3-Oxooctanoyl-[acp]. Hexanoyl-[acp] + Malonyl-[acyl-carrier protein] <=> 3-Oxooctanoyl-[acp] + CO2 + Acyl-carrier protein (R04957, EC 2.3.1.179, 2.3.1.41). Catalysed by 3-oxoacyl-[acyl-carrier-protein] synthase I: BUM88_02570, BUM88_04065; 3-oxoacyl-[acyl-carrier-protein] synthase II: BUM88_02585.
(10) 3-Oxooctanoyl-[acp] <=> (3R)-3-Hydroxyoctanoyl-[acyl-carrier protein]. (3R)-3-Hydroxyoctanoyl-[acyl-carrier protein] + NADP+ <=> 3-Oxooctanoyl-[acp] + NADPH + H+ (R04536, EC 1.1.1.100). Catalysed by 3-oxoacyl-[acyl-carrier protein] reductase: BUM88_02580, BUM88_03890, BUM88_07000, BUM88_09885, BUM88_10680, BUM88_11685.
(11) (3R)-3-Hydroxyoctanoyl-[acyl-carrier protein] <=> trans-Oct-2-enoyl-[acp]. (3R)-3-Hydroxyoctanoyl-[acyl-carrier protein] <=> trans-Oct-2-enoyl-[acp] + H2O (R04537, EC 4.2.1.59). Catalysed by 3-hydroxyacyl-[acyl-carrier-protein] dehydratase: BUM88_11260.
(12) trans-Oct-2-enoyl-[acp] <=> Octanoyl-[acp]. Octanoyl-[acp] + NAD+ <=> trans-Oct-2-enoyl-[acp] + NADH + H+ (R04958, EC 1.3.1.9). Catalysed by enoyl-[acyl-carrier protein] reductase I: BUM88_02630. Alternatively: Octanoyl-[acp] + NADP+ <=> trans-Oct-2-enoyl-[acp] + NADPH + H+ (R04959, EC 1.3.1.10). Catalysed by enoyl-[acyl-carrier protein] reductase I: BUM88_02630.
(13) Octanoyl-[acp] + Malonyl-[acyl-carrier protein] <=> 3-Oxodecanoyl-[acp]. Octanoyl-[acp] + Malonyl-[acyl-carrier protein] <=> 3-Oxodecanoyl-[acp] + CO2 + Acyl-carrier protein (R04960, EC 2.3.1.179, 2.3.1.41). Catalysed by 3-oxoacyl-[acyl-carrier-protein] synthase I: BUM88_02570, BUM88_04065; 3-oxoacyl-[acyl-carrier-protein] synthase II: BUM88_02585.
(14) 3-Oxodecanoyl-[acp] <=> (3R)-3-Hydroxydecanoyl-[acyl-carrier protein]. (3R)-3-Hydroxydecanoyl-[acyl-carrier protein] + NADP+ <=> 3-Oxodecanoyl-[acp] + NADPH (R04534, EC 1.1.1.100). Catalysed by 3-oxoacyl-[acyl-carrier protein] reductase: BUM88_02580, BUM88_03890, BUM88_07000, BUM88_09885, BUM88_10680, BUM88_11685.
(15) (3R)-3-Hydroxydecanoyl-[acyl-carrier protein] <=> trans-Dec-2-enoyl-[acp]. (3R)-3-Hydroxydecanoyl-[acyl-carrier protein] <=> trans-Dec-2-enoyl-[acp] + H2O (R04535, EC 4.2.1.59). Catalysed by 3-hydroxyacyl-[acyl-carrier-protein] dehydratase: BUM88_11260.
(16) trans-Dec-2-enoyl-[acp] <=> Decanoyl-[acp]. Decanoyl-[acp] + NAD+ <=> trans-Dec-2-enoyl-[acp] + NADH + H+ (R04961, EC 1.3.1.9). Catalysed by enoyl-[acyl-carrier protein] reductase I: BUM88_02630. Alternatively: Decanoyl-[acp] + NADP+ <=> trans-Dec-2-enoyl-[acp] + NADPH + H+ (R04962, EC 1.3.1.10). Catalysed by enoyl-[acyl-carrier protein] reductase I: BUM88_02630.
(17) Decanoyl-[acp] + Malonyl-[acyl-carrier protein] <=> 3-Oxododecanoyl-[acp]. Decanoyl-[acp] + Malonyl-[acyl-carrier protein] <=> 3-Oxododecanoyl-[acp] + CO2 + Acyl-carrier protein (R04963, EC 2.3.1.179, 2.3.1.41). Catalysed by 3-oxoacyl-[acyl-carrier-protein] synthase I: BUM88_02570, BUM88_04065; 3-oxoacyl-[acyl-carrier-protein] synthase II: BUM88_02585.
(18) 3-Oxododecanoyl-[acp] <=> (3R)-3-Hydroxydodecanoyl-[acyl-carrier protein]. (3R)-3-Hydroxydodecanoyl-[acyl-carrier protein] + NADP+ <=> 3-Oxododecanoyl-[acp] + NADPH + H+ (R04964, EC 1.1.1.100). Catalysed by 3-oxoacyl-[acyl-carrier protein] reductase: BUM88_02580, BUM88_03890, BUM88_07000, BUM88_09885, BUM88_10680, BUM88_11685.
(19) (3R)-3-Hydroxydodecanoyl-[acyl-carrier protein] <=> trans-Dodec-2-enoyl-[acp]. (3R)-3-Hydroxydodecanoyl-[acyl-carrier protein] <=> trans-Dodec-2-enoyl-[acp] + H2O (R04965, EC 4.2.1.59). Catalysed by 3-hydroxyacyl-[acyl-carrier-protein] dehydratase: BUM88_11260.
(20) trans-Dodec-2-enoyl-[acp] <=> Dodecanoyl-[acyl-carrier protein]. Dodecanoyl-[acyl-carrier protein] + NAD+ <=> trans-Dodec-2-enoyl-[acp] + NADH + H+ (R04724, EC 1.3.1.9). Catalysed by enoyl-[acyl-carrier protein] reductase I: BUM88_02630. Alternatively: Dodecanoyl-[acyl-carrier protein] + NADP+ <=> trans-Dodec-2-enoyl-[acp] + NADPH + H+ (R04725, EC 1.3.1.10). Catalysed by enoyl-[acyl-carrier protein] reductase I: BUM88_02630.
(21) Dodecanoyl-[acyl-carrier protein] + Malonyl-[acyl-carrier protein] <=> 3-Oxotetradecanoyl-[acp]. Dodecanoyl-[acyl-carrier protein] + Malonyl-[acyl-carrier protein] <=> 3-Oxotetradecanoyl-[acp] + CO2 + Acyl-carrier protein (R04726, EC 2.3.1.179, 2.3.1.41). Catalysed by 3-oxoacyl-[acyl-carrier-protein] synthase I: BUM88_02570, BUM88_04065; 3-oxoacyl-[acyl-carrier-protein] synthase II: BUM88_02585.
(22) 3-Oxotetradecanoyl-[acp] <=> (3R)-3-Hydroxytetradecanoyl-[acyl-carrier protein]. (3R)-3-Hydroxytetradecanoyl-[acyl-carrier protein] + NADP+ <=> 3-Oxotetradecanoyl-[acp] + NADPH + H+ (R04566, EC 1.1.1.100). Catalysed by 3-oxoacyl-[acyl-carrier protein] reductase: BUM88_02580, BUM88_03890, BUM88_07000, BUM88_09885, BUM88_10680, BUM88_11685.
(23) (3R)-3-Hydroxytetradecanoyl-[acyl-carrier protein] <=> trans-Tetradec-2-enoyl-[acp]. (3R)-3-Hydroxytetradecanoyl-[acyl-carrier protein] <=> trans-Tetradec-2-enoyl-[acp] + H2O (R04568, EC 4.2.1.59). Catalysed by 3-hydroxyacyl-[acyl-carrier-protein] dehydratase: BUM88_11260.
(24) trans-Tetradec-2-enoyl-[acp] <=> Tetradecanoyl-[acp]. Tetradecanoyl-[acp] + NAD+ <=> trans-Tetradec-2-enoyl-[acp] + NADH + H+ (R04966, EC 1.3.1.9). Catalysed by enoyl-[acyl-carrier protein] reductase I: BUM88_02630. Alternatively: Tetradecanoyl-[acp] + NADP+ <=> trans-Tetradec-2-enoyl-[acp] + NADPH + H+ (R04967, EC 1.3.1.10). Catalysed by enoyl-[acyl-carrier protein] reductase I: BUM88_02630.
(25) Tetradecanoyl-[acp] + Malonyl-[acyl-carrier protein] <=> 3-Oxohexadecanoyl-[acp]. Tetradecanoyl-[acp] + Malonyl-[acyl-carrier protein] <=> 3-Oxohexadecanoyl-[acp] + CO2 + Acyl-carrier protein (R04968, EC 2.3.1.179, 2.3.1.41). Catalysed by 3-oxoacyl-[acyl-carrier-protein] synthase I: BUM88_02570, BUM88_04065; 3-oxoacyl-[acyl-carrier-protein] synthase II: BUM88_02585.
(26) 3-Oxohexadecanoyl-[acp] <=> (3R)-3-Hydroxypalmitoyl-[acyl-carrier protein]. (3R)-3-Hydroxypalmitoyl-[acyl-carrier protein] + NADP+ <=> 3-Oxohexadecanoyl-[acp] + NADPH + H+ (R04543, EC 1.1.1.100). Catalysed by 3-oxoacyl-[acyl-carrier protein] reductase: BUM88_02580, BUM88_03890, BUM88_07000, BUM88_09885, BUM88_10680, BUM88_11685.
(27) (3R)-3-Hydroxypalmitoyl-[acyl-carrier protein] <=> trans-Hexadec-2-enoyl-[acp]. (3R)-3-Hydroxypalmitoyl-[acyl-carrier protein] <=> trans-Hexadec-2-enoyl-[acp] + H2O (R04544, EC 4.2.1.59). Catalysed by 3-hydroxyacyl-[acyl-carrier-protein] dehydratase: BUM88_11260.
(28) trans-Hexadec-2-enoyl-[acp] <=> Hexadecanoyl-[acp]. Hexadecanoyl-[acp] + NAD+ <=> trans-Hexadec-2-enoyl-[acp] + NADH + H+ (R04969, EC 1.3.1.9). Catalysed by enoyl-[acyl-carrier protein] reductase I: BUM88_02630. Alternatively: Hexadecanoyl-[acp] + NADP+ <=> trans-Hexadec-2-enoyl-[acp] + NADPH + H+ (R04970, EC 1.3.1.10). Catalysed by enoyl-[acyl-carrier protein] reductase I: BUM88_02630.

beta-Oxidation (module M00087, complete in this genome):
(1) Palmitoyl-CoA <=> trans-Hexadec-2-enoyl-CoA. Palmitoyl-CoA + FAD <=> trans-Hexadec-2-enoyl-CoA + FADH2 (R01279, EC 1.3.8.7, 1.3.8.8, 1.3.99.-). Catalysed by acyl-CoA dehydrogenase: BUM88_05395, BUM88_08905, BUM88_10290, BUM88_10745, BUM88_17020; long-chain-acyl-CoA dehydrogenase: BUM88_13060, BUM88_17240; acyl-CoA dehydrogenase: BUM88_13340.
(2) trans-Hexadec-2-enoyl-CoA <=> (S)-3-Hydroxyhexadecanoyl-CoA. (S)-3-Hydroxyhexadecanoyl-CoA <=> trans-Hexadec-2-enoyl-CoA + H2O (R04738, EC 4.2.1.17). Catalysed by enoyl-CoA hydratase: BUM88_00505, BUM88_06205, BUM88_07085; 3-hydroxyacyl-CoA dehydrogenase / enoyl-CoA hydratase / 3-hydroxybutyryl-CoA epimerase: BUM88_16420; 3-hydroxyacyl-CoA dehydrogenase / enoyl-CoA hydratase / 3-hydroxybutyryl-CoA epimerase / enoyl-CoA isomerase: BUM88_01440.
(3) (S)-3-Hydroxyhexadecanoyl-CoA <=> 3-Oxopalmitoyl-CoA. (S)-3-Hydroxyhexadecanoyl-CoA + NAD+ <=> 3-Oxopalmitoyl-CoA + NADH + H+ (R04737, EC 1.1.1.35). Catalysed by 3-hydroxyacyl-CoA dehydrogenase / enoyl-CoA hydratase / 3-hydroxybutyryl-CoA epimerase: BUM88_16420; 3-hydroxyacyl-CoA dehydrogenase / enoyl-CoA hydratase / 3-hydroxybutyryl-CoA epimerase / enoyl-CoA isomerase: BUM88_01440.
(4) 3-Oxopalmitoyl-CoA <=> Tetradecanoyl-CoA + Acetyl-CoA. Tetradecanoyl-CoA + Acetyl-CoA <=> CoA + 3-Oxopalmitoyl-CoA (R03991, EC 2.3.1.16). Catalysed by acetyl-CoA acyltransferase: BUM88_01435.
(5) Tetradecanoyl-CoA <=> trans-Tetradec-2-enoyl-CoA. Tetradecanoyl-CoA + FAD <=> trans-Tetradec-2-enoyl-CoA + FADH2 (R03990, EC 1.3.8.7, 1.3.8.8, 1.3.99.-). Catalysed by acyl-CoA dehydrogenase: BUM88_05395, BUM88_08905, BUM88_10290, BUM88_10745, BUM88_17020; long-chain-acyl-CoA dehydrogenase: BUM88_13060, BUM88_17240; acyl-CoA dehydrogenase: BUM88_13340.
(6) trans-Tetradec-2-enoyl-CoA <=> (S)-3-Hydroxytetradecanoyl-CoA. (S)-3-Hydroxytetradecanoyl-CoA <=> trans-Tetradec-2-enoyl-CoA + H2O (R04740, EC 4.2.1.17). Catalysed by enoyl-CoA hydratase: BUM88_00505, BUM88_06205, BUM88_07085; 3-hydroxyacyl-CoA dehydrogenase / enoyl-CoA hydratase / 3-hydroxybutyryl-CoA epimerase: BUM88_16420; 3-hydroxyacyl-CoA dehydrogenase / enoyl-CoA hydratase / 3-hydroxybutyryl-CoA epimerase / enoyl-CoA isomerase: BUM88_01440.
(7) (S)-3-Hydroxytetradecanoyl-CoA <=> 3-Oxotetradecanoyl-CoA. (S)-3-Hydroxytetradecanoyl-CoA + NAD+ <=> 3-Oxotetradecanoyl-CoA + NADH (R04739, EC 1.1.1.35). Catalysed by 3-hydroxyacyl-CoA dehydrogenase / enoyl-CoA hydratase / 3-hydroxybutyryl-CoA epimerase: BUM88_16420; 3-hydroxyacyl-CoA dehydrogenase / enoyl-CoA hydratase / 3-hydroxybutyryl-CoA epimerase / enoyl-CoA isomerase: BUM88_01440.
(8) 3-Oxotetradecanoyl-CoA <=> Lauroyl-CoA + Acetyl-CoA. Lauroyl-CoA + Acetyl-CoA <=> CoA + 3-Oxotetradecanoyl-CoA (R03858, EC 2.3.1.16). Catalysed by acetyl-CoA acyltransferase: BUM88_01435.
(9) Lauroyl-CoA <=> 2-trans-Dodecenoyl-CoA. Lauroyl-CoA + FAD <=> 2-trans-Dodecenoyl-CoA + FADH2 (R03857, EC 1.3.8.7, 1.3.8.8, 1.3.99.-). Catalysed by acyl-CoA dehydrogenase: BUM88_05395, BUM88_08905, BUM88_10290, BUM88_10745, BUM88_17020; long-chain-acyl-CoA dehydrogenase: BUM88_13060, BUM88_17240; acyl-CoA dehydrogenase: BUM88_13340.
(10) 2-trans-Dodecenoyl-CoA <=> (S)-3-Hydroxydodecanoyl-CoA. (S)-3-Hydroxydodecanoyl-CoA <=> 2-trans-Dodecenoyl-CoA + H2O (R04170, EC 4.2.1.17). Catalysed by enoyl-CoA hydratase: BUM88_00505, BUM88_06205, BUM88_07085; 3-hydroxyacyl-CoA dehydrogenase / enoyl-CoA hydratase / 3-hydroxybutyryl-CoA epimerase: BUM88_16420; 3-hydroxyacyl-CoA dehydrogenase / enoyl-CoA hydratase / 3-hydroxybutyryl-CoA epimerase / enoyl-CoA isomerase: BUM88_01440.
(11) (S)-3-Hydroxydodecanoyl-CoA <=> 3-Oxododecanoyl-CoA. (S)-3-Hydroxydodecanoyl-CoA + NAD+ <=> 3-Oxododecanoyl-CoA + NADH + H+ (R04741, EC 1.1.1.35). Catalysed by 3-hydroxyacyl-CoA dehydrogenase / enoyl-CoA hydratase / 3-hydroxybutyryl-CoA epimerase: BUM88_16420; 3-hydroxyacyl-CoA dehydrogenase / enoyl-CoA hydratase / 3-hydroxybutyryl-CoA epimerase / enoyl-CoA isomerase: BUM88_01440.
(12) 3-Oxododecanoyl-CoA <=> Decanoyl-CoA + Acetyl-CoA. Decanoyl-CoA + Acetyl-CoA <=> CoA + 3-Oxododecanoyl-CoA (R04742, EC 2.3.1.16). Catalysed by acetyl-CoA acyltransferase: BUM88_01435.
(13) Decanoyl-CoA <=> trans-Dec-2-enoyl-CoA. Decanoyl-CoA + FAD <=> trans-Dec-2-enoyl-CoA + FADH2 (R04754, EC 1.3.8.7, 1.3.8.8, 1.3.99.-). Catalysed by acyl-CoA dehydrogenase: BUM88_05395, BUM88_08905, BUM88_10290, BUM88_10745, BUM88_17020; long-chain-acyl-CoA dehydrogenase: BUM88_13060, BUM88_17240; acyl-CoA dehydrogenase: BUM88_13340.
(14) trans-Dec-2-enoyl-CoA <=> (S)-Hydroxydecanoyl-CoA. (S)-Hydroxydecanoyl-CoA <=> trans-Dec-2-enoyl-CoA + H2O (R04744, EC 4.2.1.17). Catalysed by enoyl-CoA hydratase: BUM88_00505, BUM88_06205, BUM88_07085; 3-hydroxyacyl-CoA dehydrogenase / enoyl-CoA hydratase / 3-hydroxybutyryl-CoA epimerase: BUM88_16420; 3-hydroxyacyl-CoA dehydrogenase / enoyl-CoA hydratase / 3-hydroxybutyryl-CoA epimerase / enoyl-CoA isomerase: BUM88_01440.
(15) (S)-Hydroxydecanoyl-CoA <=> 3-Oxodecanoyl-CoA. Reaction R04743. No gene is listed for this step.
(16) 3-Oxodecanoyl-CoA <=> Octanoyl-CoA + Acetyl-CoA. Octanoyl-CoA + Acetyl-CoA <=> CoA + 3-Oxodecanoyl-CoA (R03778, EC 2.3.1.16). Catalysed by acetyl-CoA acyltransferase: BUM88_01435.
(17) Octanoyl-CoA <=> trans-Oct-2-enoyl-CoA. Octanoyl-CoA + FAD <=> trans-Oct-2-enoyl-CoA + FADH2 (R03777, EC 1.3.8.7, 1.3.8.8, 1.3.99.-). Catalysed by acyl-CoA dehydrogenase: BUM88_05395, BUM88_08905, BUM88_10290, BUM88_10745, BUM88_17020; long-chain-acyl-CoA dehydrogenase: BUM88_13060, BUM88_17240; acyl-CoA dehydrogenase: BUM88_13340.
(18) trans-Oct-2-enoyl-CoA <=> (S)-3-Hydroxyoctanoyl-CoA. (S)-3-Hydroxyoctanoyl-CoA <=> trans-Oct-2-enoyl-CoA + H2O (R04746, EC 4.2.1.17). Catalysed by enoyl-CoA hydratase: BUM88_00505, BUM88_06205, BUM88_07085; 3-hydroxyacyl-CoA dehydrogenase / enoyl-CoA hydratase / 3-hydroxybutyryl-CoA epimerase: BUM88_16420; 3-hydroxyacyl-CoA dehydrogenase / enoyl-CoA hydratase / 3-hydroxybutyryl-CoA epimerase / enoyl-CoA isomerase: BUM88_01440.
(19) (S)-3-Hydroxyoctanoyl-CoA <=> 3-Oxooctanoyl-CoA. (S)-3-Hydroxyoctanoyl-CoA + NAD+ <=> 3-Oxooctanoyl-CoA + NADH + H+ (R04745, EC 1.1.1.35). Catalysed by 3-hydroxyacyl-CoA dehydrogenase / enoyl-CoA hydratase / 3-hydroxybutyryl-CoA epimerase: BUM88_16420; 3-hydroxyacyl-CoA dehydrogenase / enoyl-CoA hydratase / 3-hydroxybutyryl-CoA epimerase / enoyl-CoA isomerase: BUM88_01440.
(20) 3-Oxooctanoyl-CoA <=> Hexanoyl-CoA + Acetyl-CoA. Hexanoyl-CoA + Acetyl-CoA <=> CoA + 3-Oxooctanoyl-CoA (R04747, EC 2.3.1.16). Catalysed by acetyl-CoA acyltransferase: BUM88_01435.
(21) Hexanoyl-CoA <=> trans-Hex-2-enoyl-CoA. Hexanoyl-CoA + FAD <=> trans-Hex-2-enoyl-CoA + FADH2 (R04751, EC 1.3.8.1, 1.3.8.7, 1.3.8.8, 1.3.99.-). Catalysed by butyryl-CoA dehydrogenase: BUM88_00500; acyl-CoA dehydrogenase: BUM88_05395, BUM88_08905, BUM88_10290, BUM88_10745, BUM88_17020; long-chain-acyl-CoA dehydrogenase: BUM88_13060, BUM88_17240; acyl-CoA dehydrogenase: BUM88_13340.
(22) trans-Hex-2-enoyl-CoA <=> (S)-Hydroxyhexanoyl-CoA. (S)-Hydroxyhexanoyl-CoA <=> trans-Hex-2-enoyl-CoA + H2O (R04749, EC 4.2.1.17). Catalysed by enoyl-CoA hydratase: BUM88_00505, BUM88_06205, BUM88_07085; 3-hydroxyacyl-CoA dehydrogenase / enoyl-CoA hydratase / 3-hydroxybutyryl-CoA epimerase: BUM88_16420; 3-hydroxyacyl-CoA dehydrogenase / enoyl-CoA hydratase / 3-hydroxybutyryl-CoA epimerase / enoyl-CoA isomerase: BUM88_01440.
(23) (S)-Hydroxyhexanoyl-CoA <=> 3-Oxohexanoyl-CoA. (S)-Hydroxyhexanoyl-CoA + NAD+ <=> 3-Oxohexanoyl-CoA + NADH + H+ (R04748, EC 1.1.1.35). Catalysed by 3-hydroxyacyl-CoA dehydrogenase / enoyl-CoA hydratase / 3-hydroxybutyryl-CoA epimerase: BUM88_16420; 3-hydroxyacyl-CoA dehydrogenase / enoyl-CoA hydratase / 3-hydroxybutyryl-CoA epimerase / enoyl-CoA isomerase: BUM88_01440.
(24) 3-Oxohexanoyl-CoA <=> Butanoyl-CoA + Acetyl-CoA. Acetyl-CoA + Butanoyl-CoA <=> CoA + 3-Oxohexanoyl-CoA (R01177, EC 2.3.1.16, 2.3.1.9). Catalysed by acetyl-CoA C-acetyltransferase: BUM88_09315, BUM88_11690, BUM88_16370, BUM88_16415; acetyl-CoA acyltransferase: BUM88_01435.
(25) Butanoyl-CoA <=> Crotonoyl-CoA. Butanoyl-CoA + FAD <=> FADH2 + Crotonoyl-CoA (R01175, EC 1.3.8.1, 1.3.8.7, 1.3.99.-). Catalysed by butyryl-CoA dehydrogenase: BUM88_00500; acyl-CoA dehydrogenase: BUM88_05395, BUM88_08905, BUM88_10290, BUM88_10745, BUM88_17020; acyl-CoA dehydrogenase: BUM88_13340.
(26) Crotonoyl-CoA <=> (S)-3-Hydroxybutanoyl-CoA. (S)-3-Hydroxybutanoyl-CoA <=> Crotonoyl-CoA + H2O (R03026, EC 4.2.1.150, 4.2.1.17). Catalysed by enoyl-CoA hydratase: BUM88_00505, BUM88_06205, BUM88_07085; short-chain-enoyl-CoA hydratase: BUM88_10495; 3-hydroxyacyl-CoA dehydrogenase / enoyl-CoA hydratase / 3-hydroxybutyryl-CoA epimerase: BUM88_16420; 3-hydroxyacyl-CoA dehydrogenase / enoyl-CoA hydratase / 3-hydroxybutyryl-CoA epimerase / enoyl-CoA isomerase: BUM88_01440.
(27) (S)-3-Hydroxybutanoyl-CoA <=> Acetoacetyl-CoA. (S)-3-Hydroxybutanoyl-CoA + NAD+ <=> Acetoacetyl-CoA + NADH + H+ (R01975, EC 1.1.1.35). Catalysed by 3-hydroxyacyl-CoA dehydrogenase / enoyl-CoA hydratase / 3-hydroxybutyryl-CoA epimerase: BUM88_16420; 3-hydroxyacyl-CoA dehydrogenase / enoyl-CoA hydratase / 3-hydroxybutyryl-CoA epimerase / enoyl-CoA isomerase: BUM88_01440.
(28) Acetoacetyl-CoA <=> Acetyl-CoA. 2 Acetyl-CoA <=> CoA + Acetoacetyl-CoA (R00238, EC 2.3.1.16, 2.3.1.9). Catalysed by acetyl-CoA C-acetyltransferase: BUM88_09315, BUM88_11690, BUM88_16370, BUM88_16415; acetyl-CoA acyltransferase: BUM88_01435.

Citrate cycle (TCA cycle, Krebs cycle) (module M00009, complete in this genome):
(1) Acetyl-CoA + Oxaloacetate <=> Citrate. Citrate + CoA <=> Acetyl-CoA + H2O + Oxaloacetate (R00351, EC 2.3.3.1, 2.3.3.5). Catalysed by citrate synthase: BUM88_15615; 2-methylcitrate synthase: BUM88_00320.
(2) Citrate <=> Isocitrate. Citrate <=> cis-Aconitate + H2O (R01325, EC 4.2.1.3). Catalysed by aconitate hydratase: BUM88_02725; aconitate hydratase 2 / 2-methylisocitrate dehydratase: BUM88_12115. Then: Isocitrate <=> cis-Aconitate + H2O (R01900, EC 4.2.1.3). Catalysed by aconitate hydratase: BUM88_02725; aconitate hydratase 2 / 2-methylisocitrate dehydratase: BUM88_12115. Alternatively: Citrate <=> Isocitrate (R01324, EC 4.2.1.3). Catalysed by aconitate hydratase: BUM88_02725; aconitate hydratase 2 / 2-methylisocitrate dehydratase: BUM88_12115.
(3) Isocitrate <=> 2-Oxoglutarate. Isocitrate + NADP+ <=> Oxalosuccinate + NADPH + H+ (R01899, EC 1.1.1.42). Catalysed by isocitrate dehydrogenase: BUM88_13885, BUM88_13895, BUM88_14550, BUM88_14560. Then: Oxalosuccinate <=> 2-Oxoglutarate + CO2 (R00268, EC 1.1.1.42). Catalysed by isocitrate dehydrogenase: BUM88_13885, BUM88_13895, BUM88_14550, BUM88_14560. Alternatively: Isocitrate + NADP+ <=> 2-Oxoglutarate + CO2 + NADPH + H+ (R00267, EC 1.1.1.42). Catalysed by isocitrate dehydrogenase: BUM88_13885, BUM88_13895, BUM88_14550, BUM88_14560.
(4) 2-Oxoglutarate + Enzyme N6-(lipoyl)lysine => [Dihydrolipoyllysine-residue succinyltransferase] S-succinyldihydrolipoyllysine. 2-Oxoglutarate + Thiamin diphosphate <=> 3-Carboxy-1-hydroxypropyl-ThPP + CO2 (R00621, EC 1.2.4.2). Catalysed by 2-oxoglutarate dehydrogenase E1 component: BUM88_15575. Then: 3-Carboxy-1-hydroxypropyl-ThPP + Enzyme N6-(lipoyl)lysine <=> [Dihydrolipoyllysine-residue succinyltransferase] S-succinyldihydrolipoyllysine + Thiamin diphosphate (R03316, EC 1.2.4.2). Catalysed by 2-oxoglutarate dehydrogenase E1 component: BUM88_15575. Alternatively: 2-Oxoglutarate + Enzyme N6-(lipoyl)lysine <=> [Dihydrolipoyllysine-residue succinyltransferase] S-succinyldihydrolipoyllysine + CO2 (R01700, EC 1.2.4.2). Catalysed by 2-oxoglutarate dehydrogenase E1 component: BUM88_15575.
(5) [Dihydrolipoyllysine-residue succinyltransferase] S-succinyldihydrolipoyllysine => Succinyl-CoA + Enzyme N6-(dihydrolipoyl)lysine. Succinyl-CoA + Enzyme N6-(dihydrolipoyl)lysine <=> CoA + [Dihydrolipoyllysine-residue succinyltransferase] S-succinyldihydrolipoyllysine (R02570, EC 2.3.1.61). Catalysed by 2-oxoglutarate dehydrogenase E2 component (dihydrolipoamide succinyltransferase): BUM88_15570.
(6) Enzyme N6-(dihydrolipoyl)lysine <=> Enzyme N6-(lipoyl)lysine. Enzyme N6-(dihydrolipoyl)lysine + NAD+ <=> Enzyme N6-(lipoyl)lysine + NADH + H+ (R07618, EC 1.8.1.4). Catalysed by dihydrolipoyl dehydrogenase: BUM88_09175, BUM88_15565, BUM88_16850.
(7) Succinyl-CoA <=> Succinate. ATP + Succinate + CoA <=> ADP + Orthophosphate + Succinyl-CoA (R00405, EC 6.2.1.5). Catalysed by succinyl-CoA synthetase alpha subunit: BUM88_15555; succinyl-CoA synthetase beta subunit: BUM88_15560. Alternatively: Succinyl-CoA + Acetate <=> Acetyl-CoA + Succinate (R10343, EC 2.8.3.18). Catalysed by succinyl-CoA:acetate CoA-transferase: BUM88_18145.
(8) Succinate <=> Fumarate. Quinone + Succinate <=> Hydroquinone + Fumarate (R02164, EC 1.3.5.1). Catalysed by succinate dehydrogenase flavoprotein subunit: BUM88_15595; succinate dehydrogenase iron-sulfur subunit: sdhB (BUM88_15590); succinate dehydrogenase cytochrome b subunit: BUM88_15605; succinate dehydrogenase membrane anchor subunit: BUM88_15600.
(9) Fumarate <=> (S)-Malate. (S)-Malate <=> Fumarate + H2O (R01082, EC 4.2.1.2). Catalysed by fumarate hydratase, class I: BUM88_02370; fumarate hydratase, class II: BUM88_11380.
(10) (S)-Malate <=> Oxaloacetate. (S)-Malate + NAD+ <=> Oxaloacetate + NADH + H+ (R00342, EC 1.1.1.37). Catalysed by malate dehydrogenase: BUM88_17095. Alternatively: (S)-Malate + Quinone <=> Oxaloacetate + Hydroquinone (R00361, EC 1.1.5.4). Catalysed by malate dehydrogenase (quinone): BUM88_04440.

Tetrahydrofolate biosynthesis, GTP => THF (module M00126, complete in this genome):
(1) GTP <=> Formamidopyrimidine nucleoside triphosphate. GTP + H2O <=> Formamidopyrimidine nucleoside triphosphate (R00428, EC 3.5.4.16). Catalysed by GTP cyclohydrolase IA: BUM88_13485, BUM88_14150.
(2) Formamidopyrimidine nucleoside triphosphate <=> 2,5-Diaminopyrimidine nucleoside triphosphate. Formamidopyrimidine nucleoside triphosphate + H2O <=> 2,5-Diaminopyrimidine nucleoside triphosphate + Formate (R05046, EC 3.5.4.16). Catalysed by GTP cyclohydrolase IA: BUM88_13485, BUM88_14150.
(3) 2,5-Diaminopyrimidine nucleoside triphosphate <=> 2,5-Diamino-6-(5'-triphosphoryl-3',4'-trihydroxy-2'-oxopentyl)-amino-4-oxopyrimidine (R05048, EC 3.5.4.16). Catalysed by GTP cyclohydrolase IA: BUM88_13485, BUM88_14150.
(4) 2,5-Diamino-6-(5'-triphosphoryl-3',4'-trihydroxy-2'-oxopentyl)-amino-4-oxopyrimidine <=> 7,8-Dihydroneopterin 3'-triphosphate. 7,8-Dihydroneopterin 3'-triphosphate + H2O <=> 2,5-Diamino-6-(5'-triphosphoryl-3',4'-trihydroxy-2'-oxopentyl)-amino-4-oxopyrimidine (R04639, EC 3.5.4.16). Catalysed by GTP cyclohydrolase IA: BUM88_13485, BUM88_14150.
(5) 7,8-Dihydroneopterin 3'-triphosphate <=> Dihydroneopterin phosphate. Reaction R04638. No gene is listed for this step.
(6) Dihydroneopterin phosphate <=> 7,8-Dihydroneopterin. Reaction R04621. No gene is listed for this step.
  Alternative to steps 5-6: 7,8-Dihydroneopterin 3'-triphosphate <=> 7,8-Dihydroneopterin. 7,8-Dihydroneopterin 3'-triphosphate + 3 H2O <=> 7,8-Dihydroneopterin + 3 Orthophosphate (R04620, EC 3.1.3.1). Catalysed by alkaline phosphatase D: BUM88_15425.
(7) 7,8-Dihydroneopterin <=> 6-(Hydroxymethyl)-7,8-dihydropterin. 7,8-Dihydroneopterin <=> Glycolaldehyde + 6-(Hydroxymethyl)-7,8-dihydropterin (R03504, EC 4.1.2.25). Catalysed by 7,8-dihydroneopterin aldolase/epimerase/oxygenase: BUM88_12195.
(8) 6-(Hydroxymethyl)-7,8-dihydropterin <=> 6-Hydroxymethyl-7,8-dihydropterin diphosphate. ATP + 6-(Hydroxymethyl)-7,8-dihydropterin <=> AMP + 6-Hydroxymethyl-7,8-dihydropterin diphosphate (R03503, EC 2.7.6.3). Catalysed by 2-amino-4-hydroxy-6-hydroxymethyldihydropteridine diphosphokinase: BUM88_02865, BUM88_12190.
(9) From the product of step 7: 6-(Hydroxymethyl)-7,8-dihydropterin <=> Dihydropteroate. 6-(Hydroxymethyl)-7,8-dihydropterin + 4-Aminobenzoate <=> Dihydropteroate + H2O (R03066, EC 2.5.1.15). Catalysed by dihydropteroate synthase: BUM88_15445.
(10) From the product of step 8: 6-Hydroxymethyl-7,8-dihydropterin diphosphate <=> Dihydropteroate. 6-Hydroxymethyl-7,8-dihydropterin diphosphate + 4-Aminobenzoate <=> Diphosphate + Dihydropteroate (R03067, EC 2.5.1.15). Catalysed by dihydropteroate synthase: BUM88_15445.
(11) Dihydropteroate <=> Dihydrofolate. ATP + Dihydropteroate + L-Glutamate <=> ADP + Orthophosphate + Dihydrofolate (R02237, EC 6.3.2.12, 6.3.2.17). Catalysed by dihydrofolate synthase / folylpolyglutamate synthase: BUM88_16490.
(12) Dihydrofolate <=> Tetrahydrofolate. Tetrahydrofolate + NAD+ <=> Dihydrofolate + NADH + H+ (R00936, EC 1.5.1.3). Catalysed by dihydrofolate reductase: BUM88_02250. Alternatively: Tetrahydrofolate + NADP+ <=> Dihydrofolate + NADPH + H+ (R00939, EC 1.5.1.3). Catalysed by dihydrofolate reductase: BUM88_02250.

De novo purine biosynthesis, PRPP + glutamine => IMP (module M00048, complete in this genome):
(1) 5-Phospho-alpha-D-ribose 1-diphosphate + L-Glutamine <=> 5-Phosphoribosylamine. 5-Phosphoribosylamine + Diphosphate + L-Glutamate <=> L-Glutamine + 5-Phospho-alpha-D-ribose 1-diphosphate + H2O (R01072, EC 2.4.2.14). Catalysed by amidophosphoribosyltransferase: BUM88_12905.
(2) 5-Phosphoribosylamine <=> 5'-Phosphoribosylglycinamide. ATP + 5-Phosphoribosylamine + Glycine <=> ADP + Orthophosphate + 5'-Phosphoribosylglycinamide (R04144, EC 6.3.4.13). Catalysed by phosphoribosylamine---glycine ligase: BUM88_12420.
(3) 5'-Phosphoribosylglycinamide <=> 5'-Phosphoribosyl-N-formylglycinamide. 10-Formyltetrahydrofolate + 5'-Phosphoribosylglycinamide <=> Tetrahydrofolate + 5'-Phosphoribosyl-N-formylglycinamide (R04325, EC 2.1.2.2). Catalysed by phosphoribosylglycinamide formyltransferase 1: BUM88_15030. Alternatively: Formate + ATP + 5'-Phosphoribosylglycinamide <=> ADP + Orthophosphate + 5'-Phosphoribosyl-N-formylglycinamide (R06974, EC 6.3.1.21). Catalysed by phosphoribosylglycinamide formyltransferase 2: BUM88_07740.
(4) 5'-Phosphoribosyl-N-formylglycinamide <=> 2-(Formamido)-N1-(5'-phosphoribosyl)acetamidine. ATP + 5'-Phosphoribosyl-N-formylglycinamide + L-Glutamine + H2O <=> ADP + Orthophosphate + 2-(Formamido)-N1-(5'-phosphoribosyl)acetamidine + L-Glutamate (R04463, EC 6.3.5.3). Catalysed by phosphoribosylformylglycinamidine synthase: BUM88_14915.
(5) 2-(Formamido)-N1-(5'-phosphoribosyl)acetamidine <=> Aminoimidazole ribotide. ATP + 2-(Formamido)-N1-(5'-phosphoribosyl)acetamidine <=> ADP + Orthophosphate + Aminoimidazole ribotide (R04208, EC 6.3.3.1). Catalysed by phosphoribosylformylglycinamidine cyclo-ligase: BUM88_15025.
(6) Aminoimidazole ribotide <=> 5-Carboxyamino-1-(5-phospho-D-ribosyl)imidazole. ATP + Aminoimidazole ribotide + HCO3- <=> ADP + Orthophosphate + 5-Carboxyamino-1-(5-phospho-D-ribosyl)imidazole (R07404, EC 6.3.4.18). Catalysed by 5-(carboxyamino)imidazole ribonucleotide synthase: BUM88_19715.
(7) 5-Carboxyamino-1-(5-phospho-D-ribosyl)imidazole <=> 1-(5-Phospho-D-ribosyl)-5-amino-4-imidazolecarboxylate (R07405, EC 5.4.99.18). Catalysed by 5-(carboxyamino)imidazole ribonucleotide mutase: BUM88_19710.
